Folate biosynthesis in Prevotella micans F0438
Subsystem of 883158.3 (emmamglass/ProbioticsAndWomensHealth), a genome-scale metabolic model of Prevotella micans F0438. It holds 12 reactions and 11 genes.
The model file names no subsystems; reactions are grouped by the subsystem or pathway that their identifiers have in BiGG, VMH, KEGG or MetaCyc, so a group may be only a fragment of its pathway.
Gene identifiers with a prefix, such as wsu:WS2117, appear to be sequence matches in KEGG and can belong to other species.

reaction | equation | compartment | EC | gene rule | PMID
rxn00302_c: Gtp 8,9-Hydrolase | H2O + GTP => Formamidopyrimidine nucleoside triphosphate + H+ | cytosol | 3.5.4.16 | wsu:WS2117 or hmr:Hipma_1247 or peo:AS203_01990 | -
rxn03419_c: Formamidopyrimidine Nucleoside Triphosphate Amidohydrolase | H2O + Formamidopyrimidine nucleoside triphosphate <=> 2,5-Diaminopyrimidine nucleoside triphosphate + Formate + H+ | cytosol | 3.5.4.16 | wsu:WS2117 or hmr:Hipma_1247 or peo:AS203_01990 | -
rxn03421_c: 2,5-Diaminopyrimidine Nucleoside Triphosphate Mutase | 2,5-Diaminopyrimidine nucleoside triphosphate <=> 2,5-Diamino-6-(5'-triphosphoryl-3',4'-trihydroxy-2'-oxopentyl)- amino-4-oxopyrimidine | cytosol | 3.5.4.16 | wsu:WS2117 or hmr:Hipma_1247 or peo:AS203_01990 | -
rxn03174_c: 2-Amino-4-Hydroxy-6-(Erythro-1,2,3-Trihydroxypropyl) Dihydropteridine Triphosphate Hydrolase | 2,5-Diamino-6-(5'-triphosphoryl-3',4'-trihydroxy-2'-oxopentyl)- amino-4-oxopyrimidine => 7,8-Dihydroneopterin 3'-triphosphate + H2O | cytosol | 3.5.4.16 | wsu:WS2117 or hmr:Hipma_1247 or peo:AS203_01990 | -
rxn03167_c: 2-Amino-4-Hydroxy-6-(Erythro-1,2,3-Trihydroxypropyl) Dihydropteridine Triphosphate Phosphohydrolase (Alkaline Optimum) | 3 H2O + 7,8-Dihydroneopterin 3'-triphosphate => 3 Phosphate + 2 H+ + Dihydroneopterin | cytosol | 3.1.3.1 | llm:llmg_1854 | -
rxn30368_c: Dihydroneopterin Aldolase | Dihydroneopterin <=> Glycolaldehyde + 6-hydroxymethyl dihydropterin | cytosol | 4.1.2.25 | pfus:ADJ77_10565 | -
rxn30396_c: 2-amino-4-hydroxy-6-hydroxymethyldihydropteridine diphosphokinase | 6-hydroxymethyl dihydropterin + ATP <=> 2-Amino-4-hydroxy-6-hydroxymethyl-7-8-dihydropteridinediphosphate + AMP + 2 H+ | cytosol | 2.7.6.3 | pit:PIN17_A1921 or pmz:HMPREF0659_A5890 | -
rxn30380_c: (2-amino-4-hydroxy-7,8-dihydropteridin-6-yl)methyl-diphosphate:4-aminobenzoate 2-amino-4-hydroxydihydropteridine-6-methenyltransferase | ABEE + 2-Amino-4-hydroxy-6-hydroxymethyl-7-8-dihydropteridinediphosphate => PPi + Dihydropteroate | cytosol | 2.5.1.15 | pdn:HMPREF9137_0315 | -
rxn19488_c: 7,8-dihydrofolate synthetase | Dihydropteroate + ATP + L-Glutamate => Dihydrofolate + ADP + Phosphate + H+ | cytosol | 6.3.2.12, 6.3.2.17 | pmz:HMPREF0659_A7254 | -
rxn30369_c: 2-Amino-4-hydroxy-6-hydroxymethyl-7,8-dihydropteridine:4- | ABEE + 6-hydroxymethyl dihydropterin <=> H2O + Dihydropteroate | cytosol | 2.5.1.15 | pdn:HMPREF9137_0315 | -
rxn20499_c: Aminodeoxychorismate Synthase | L-Glutamine + Chorismate <=> L-Glutamate + ADC | cytosol | 2.6.1.85 | pit:PIN17_A1353 | -
rxn19071_c: Aminodeoxychorismate Lyase | ADC => ABEE + Pyruvate + H+ | cytosol | 4.1.3.38 | pit:PIN17_A1352 | -